Cardiolipin Biosynthesis CL(18:0/16:1(9Z)/20:3(11Z,14Z,17Z)/18:2(9Z,12Z)) (SMP0212281)

Organism: Homo sapiens
Category: Metabolite Pathway / Metabolic

Reactions among these elements
1. Dihydroxyacetone phosphate + NADH => Glycerol 3-phosphate + NAD; catalyst: Glycerol-3-phosphate dehydrogenase [NAD(+)], cytoplasmic (GPD1)
2. LysoPA(18:0/0:0) + Palmitoleyl-CoA => PA(18:0/16:1(9Z)) + Coenzyme A; catalyst: 1-Acyl-sn-glycerol-3-phosphate acyltransferase epsilon (AGPAT5)
3. Cytidine triphosphate + PA(18:0/16:1(9Z)) => Pyrophosphate + CDP-DG(18:0/16:1(9Z)); catalyst: Phosphatidate cytidylyltransferase 2 (CDS2)
4. CDP-DG(18:0/16:1(9Z)) + Glycerol 3-phosphate => PGP(18:0/16:1(9Z)) + Cytidine monophosphate; catalyst: CDP-diacylglycerol--glycerol-3-phosphate 3-phosphatidyltransferase, mitochondrial (PGS1)

Proteins
Glycerol-3-phosphate dehydrogenase [NAD(+)], cytoplasmic (GPD1, P21695); 1-Acyl-sn-glycerol-3-phosphate acyltransferase epsilon (AGPAT5, Q9NUQ2); Phosphatidate cytidylyltransferase 2 (CDS2, O95674); CDP-diacylglycerol--glycerol-3-phosphate 3-phosphatidyltransferase, mitochondrial (PGS1, Q32NB8); Phosphatidylglycerophosphatase and protein-tyrosine phosphatase 1 (PTPMT1, Q8WUK0); Cardiolipin synthase (CRLS1, Q9UJA2); Glycerol-3-phosphate acyltransferase

Genes in the diagram
GPAM

Metabolites
CDP-DG(18:0/16:1(9Z)); Coenzyme A; Cytidine monophosphate; Cytidine triphosphate; Dihydroxyacetone phosphate; Glycerol 3-phosphate; Heptadecanoyl-CoA; Hydrogen Ion; LysoPA(18:0/0:0); NAD; NADH; PA(18:0/16:1(9Z)); Palmitoleyl-CoA; PG(16:0/16:0); PGP(18:0/16:1(9Z)); Phosphate; Pyrophosphate; Water

Summary
Cardiolipin (CL) is an important component of the inner mitochondrial membrane where it constitutes about 20% of the total lipid composition. It is essential for the optimal function of numerous enzymes that are involved in mitochondrial energy metabolism (Wikipedia). Cardiolipin biosynthesis occurs mainly in the mitochondria, but there also exists an alternative synthesis route for CDP-diacylglycerol that takes place in the endoplasmic reticulum. This second route may supplement this pathway. All membrane-localized enzymes are coloured dark green in the image. First, dihydroxyacetone phosphate (or glycerone phosphate) from glycolysis is used by the cytosolic enzyme glycerol-3-phosphate dehydrogenase [NAD(+)] to synthesize sn-glycerol 3-phosphate. Second, the mitochondrial outer membrane enzyme glycerol-3-phosphate acyltransferase esterifies an acyl-group to the sn-1 position of sn-glycerol 3-phosphate to form 1-acyl-sn-glycerol 3-phosphate (lysophosphatidic acid or LPA). Third, the enzyme 1-acyl-sn-glycerol-3-phosphate acyltransferase converts LPA into phosphatidic acid (PA or 1,2-diacyl-sn-glycerol 3-phosphate) by esterifying an acyl-group to the sn-2 position of the glycerol backbone. PA is then transferred to the inner mitochondrial membrane to continue cardiolipin synthesis. Fourth, magnesium-dependent phosphatidate cytidylyltransferase catalyzes the conversion of PA into CDP-diacylglycerol. Fifth, CDP-diacylglycerol--glycerol-3-phosphate 3-phosphatidyltransferase synthesizes phosphatidylglycerophosphate (PGP). Sixth, phosphatidylglycerophosphatase and protein-tyrosine phosphatase dephosphorylates PGP to form phosphatidylglycerol (PG). Last, cardiolipin synthase catalyzes the synthesis of cardiolipin by transferring a phosphatidyl group from a second CDP-diacylglycerol to PG. It requires a divalent metal cation cofactor.

References
PMID 16678169, PMID 21173190, PMID 22409430, PMID 18238778, PMID 16460752, PMID 24549054, PMID 7772607, PMID 14702039, PMID 17974005